One subsystem of Gut microbiome atlas model msp_1155, a genome-scale metabolic model of Bifidobacterium angulatum (metagenomic species pangenome msp_1155): 3 reactions.
The model file names no subsystems; reactions are grouped by the subsystem or pathway that their identifiers have in BiGG, VMH, KEGG or MetaCyc, so a group may be only a fragment of its pathway.

1. Acetyl-CoA:1-alkyl-sn-glycero-3-phosphate 2-O-acetyltransferase, EC 2.3.1.51
   Acyl-CoA + 1-Alkyl-sn-glycero-3-phosphate → CoA + 2-Acyl-1-alkyl-sn-glycero-3-phosphate  (cytosol)

2. Plasmenylethanolamine 2-acylhydrolase, EC 3.1.1.4
   H2O + Plasmenylethanolamine → Carboxylic acid + H+ + 1-Alkenylglycerophosphoethanolamine  (cytosol)

3. Plasmanylcholine 2-acylhydrolase, EC 3.1.1.4
   H2O + 1-Radyl-2-acyl-sn-glycero-3-phosphocholine → Carboxylic acid + H+ + 1-Alkyl-sn-glycero-3-phosphocholine  (cytosol)

Subsystem: Ether lipid metabolism